# Cardiolipin Biosynthesis CL(14:0/14:0/16:1(9Z)/26:1(9Z)) (SMP0007348, PW008206)

Organism: Saccharomyces cerevisiae
Category: Metabolic

## Summary
The biosynthesis of cardiolipin (CL) begins in the endoplasmic reticulum. Glycerone phosphate interacts with an NADPH resulting in the release of NADP and glycerol 3-phosphate. Glycerol 3-phosphate reacts with glycerol-3-phosphate O-acyltransferase resulting in the release of 1-acyl-sn-glycerol 3-phosphate (lysophosphatidic acid or LysoPA). The resulting compound reacts with an acyl-CoA via lysophosphatidate acyltransferase, resulting in the release of a phosphatidic acid (PA or 1,2-diacyl-sn-glycerol 3-phosphate). Phosphatidic acid is transported to the mitochondrial outer membrane. Once in, it gets transported into the mitochondrial inner membrane. The phosphatidic acid reacts with cytidine triphosphate through a phosphatidate cytidyltransferase resulting in the release of a CDP-diacylglycerol (CDP-DG). The resulting compound reacts with a glycerol 3-phosphate through a CDP-diacylglycerol-glycerol-3-phosphate 3-phosphatidyltransferase resulting in the release of cytidine monophosphate and phosphatidylglycerophosphate (PGP). PGP reacts with phosphatidylglycerophosphatase GEP4 resulting in the release of phosphatidylglycerol (PG). PG reacts with a CDP-DG through a cardiolipin synthase resulting in the release of CL and cytidine monophosphate. Cardiolipin remodelling begins with the removal of an acyl chain to form 1-monolysocardiolipin (1-MLCL) via the lipase Cld1p. This is followed by the enzyme Taz1p transferring an acyl chain from a phospholipid (e.g. phosphatidylcholine) to reform cardiolipin.

## Proteins
Glycerol-3-phosphate O-acyltransferase 2 (GPT2, P36148); Glycerol-3-phosphate O-acyltransferase 1 (SCT1, P32784); acyl-CoA:lyso-phospholipid acyltransferase (ALE1, Q08548); Probable 1-acyl-sn-glycerol-3-phosphate acyltransferase (SLC1, P33333); Lipase 4 (TGL4, P36165); Lysophosphatidic acid:oleoyl-CoA acyltransferase 1 (LOA1, Q06508); Lipase 5 (TGL5, Q12043); CDP-diacylglycerol--glycerol-3-phosphate 3-phosphatidyltransferase (PGS1, P25578); Phosphatidate cytidylyltransferase, mitochondrial (TAM41, P53230); Phosphatidylglycerophosphatase GEP4, mitochondrial (GEP4, P38812); Protein UPS1, mitochondrial (UPS1, Q05776); Mitochondrial distribution and morphology protein 34 (MDM34, P53083); Phosphatidate cytidylyltransferase (CDS1, P38221); Mitochondrial distribution and morphology protein 35 (MDM35, O60200); Maintenance of mitochondrial morphology protein 1 (MMM1, P41800); Mitochondrial distribution and morphology protein 10 (MDM10, P18409); Mitochondrial distribution and morphology protein 12 (MDM12, Q92328); Cardiolipin synthase (CMP-forming) (CRD1, Q07560); lipase Cldp1 (CENPK1137D_3078, N1P9W4); transacylase Taz1p (CENPK1137D_1833, N1NWI7)

## Metabolites
(2E)-Hexadecenoyl-CoA; 1-MLCL(0:0/14:0/14:0/16:1(9Z)); 1-palmitoylglycerol 3-phosphate; 2-MLCL(14:0/14:0/16:1(9Z)/0:0); CDP-DG(14:0/14:0); CDP-DG(16:1(9Z)/26:1(9Z)); CL(14:0/14:0/16:1(9Z)/26:1(9Z)); Coenzyme A; Cytidine monophosphate; Cytidine triphosphate; Glycerol 3-phosphate; Glycerone phosphate; Hydrogen Ion; NADP; NADPH; PA(14:0/14:0); PG(14:0/14:0); PGP(14:0/14:0); Palmityl-CoA; Phosphate; Pyrophosphate; Water

## Steps
1. Hydrogen Ion + Glycerone phosphate + NADPH => NADP + Glycerol 3-phosphate
2. (2E)-Hexadecenoyl-CoA + Glycerol 3-phosphate => Coenzyme A + 1-palmitoylglycerol 3-phosphate; catalyst: Glycerol-3-phosphate O-acyltransferase (GPT2, SCT1)
3. Palmityl-CoA + 1-palmitoylglycerol 3-phosphate => Coenzyme A + PA(14:0/14:0); catalyst: oleoyl-CoA: lysophosphatidate acyltransferase (LOA1, ALE1, TGL4, SLC1, TGL5)
4. Transport: PA(14:0/14:0) [Mitochondrial Outer Membrane] => PA(14:0/14:0) [Inner Membrane]; transporter: Ups1/Mdm35p heterodimer (UPS1, MDM35)
5. Transport: PA(14:0/14:0) [Endoplasmic Reticulum] => PA(14:0/14:0) [Mitochondrial Outer Membrane]; transporter: ERMES COMPLEX (MMM1, MDM12, MDM10, MDM34)
6. PA(14:0/14:0) + Cytidine triphosphate + Hydrogen Ion => CDP-DG(14:0/14:0) + Pyrophosphate; catalyst: Phosphatidate cytidylyltransferase (CDS1, TAM41); EC 2.7.7.41
7. CDP-DG(14:0/14:0) + Glycerol 3-phosphate => Cytidine monophosphate + Hydrogen Ion + PGP(14:0/14:0); catalyst: CDP-diacylglycerol--glycerol-3-phosphate 3-phosphatidyltransferase (PGS1); EC 2.7.8.5
8. Water + PGP(14:0/14:0) => PG(14:0/14:0) + Phosphate; catalyst: Phosphatidylglycerophosphatase GEP4, mitochondrial (GEP4); EC 3.1.3.27
9. CDP-DG(16:1(9Z)/26:1(9Z)) + PG(14:0/14:0) => Cytidine monophosphate + CL(14:0/14:0/16:1(9Z)/26:1(9Z)) + Hydrogen Ion; catalyst: Cardiolipin synthase (CMP-forming) (CRD1); EC 2.7.8.41
10. CL(14:0/14:0/16:1(9Z)/26:1(9Z)) => CL(14:0/14:0/16:1(9Z)/26:1(9Z)) (the change is not specified)
11. CL(14:0/14:0/16:1(9Z)/26:1(9Z)) => 1-MLCL(0:0/14:0/14:0/16:1(9Z)); catalyst: lipase Cldp1 (CENPK1137D_3078)
12. 1-MLCL(0:0/14:0/14:0/16:1(9Z)) => 2-MLCL(14:0/14:0/16:1(9Z)/0:0)
13. 2-MLCL(14:0/14:0/16:1(9Z)/0:0) => 2-MLCL(14:0/14:0/16:1(9Z)/0:0) (the change is not specified)
14. 2-MLCL(14:0/14:0/16:1(9Z)/0:0) => CL(14:0/14:0/16:1(9Z)/26:1(9Z)); catalyst: transacylase Taz1p (CENPK1137D_1833)